# Pentose and glucuronate interconversions - Synechocystis sp. PCC 6803 PCC-N
KEGG pathway sys00040
Organism: Synechocystis sp. PCC 6803 PCC-N (Prokaryotes > Bacteria > Cyanobacteriota > Synechocystis)
Derived from the reference map by orthology, which does not show that the pathway is active here.
Class: Metabolism > Carbohydrate metabolism

## Reactions
UDP-glucose <=> UDP-glucuronate. UDP-glucose + H2O + 2 NAD+ <=> UDP-glucuronate + 2 NADH + 2 H+ (R00286, EC 1.1.1.22). Catalysed by UDPglucose 6-dehydrogenase: slr1299 (SYNPCCN_0273).
D-Glucuronate <=> L-Gulonate. L-Gulonate + NADP+ <=> D-Glucuronate + NADPH + H+ (R01481, EC 1.1.1.2). Catalysed by alcohol dehydrogenase (NADP+): slr0942 (SYNPCCN_1827).
D-Ribulose 5-phosphate <=> D-Xylulose 5-phosphate (R01529, EC 5.1.3.1). Catalysed by ribulose-phosphate 3-epimerase: cfxE (SYNPCCN_1561).
D-Ribulose <=> D-Ribulose 5-phosphate. ATP + D-Ribulose <=> ADP + D-Ribulose 5-phosphate (R01526, EC 2.7.1.47). Catalysed by D-ribulokinase: slr1420 (SYNPCCN_2923).
